Phosphonate and phosphinate metabolism in Brucella melitensis biotype 1 (strain 16M / ATCC 23456 / NCTC 10094)
Subsystem of Path2Models BMID000000140428, a genome-scale metabolic model of Brucella melitensis biotype 1 (strain 16M / ATCC 23456 / NCTC 10094). It holds 5 reactions and 10 genes.
The model assigns no subsystems; reactions are grouped by the KEGG pathway of their KEGG reaction, so a group may be only a fragment of its pathway. Arrows are two-way because the pipeline did not curate directions.

1. Phosphonoacetate phosphonohydrolase (MNXR6705_i), EC 3.11.1.2
   H2O + hydrogen phosphonatoacetate(2-) ⇌ H(+) + acetate + phosphate  (intracellular)
   Genes: BME_RS02735 [BMEI0547]

2. acetyl-CoA:demethylphosphinothricin N-acetyltransferase (MNXR18463_i), EC 2.3.1.-
   H(+) + CoA + N-acetyl demethylphosphinothricin ⇌ acetyl-CoA(4-) + demethyl-phosphinothricin  (intracellular)
   Genes: BME_RS01865 [BMEI0379] or BME_RS09195 [BMEI1858]

3. R04249 (MNXR15610_i), EC 1.1.99.-
   (2-aminoethyl)phosphonic acid zwitterion ⇌ 1-hydroxy-2-aminoethylphosphonic acid  (intracellular)
   Genes: BME_RS00115 [BMEI0025] or BMEI0027 or BME_RS00125 [BMEI0028] or BMEI0029 or BME_RS11840 [BMEII0339]

4. RXN0-6733.c (MNXR61427_i), EC 3.6.1.63
   2 H(+) + diphosphate(3-) + alpha-D-ribose 1-methylphosphonate 5-phosphate ⇌ alpha-D-ribose 1-methylphosphonate 5-triphosphate + H2O  (intracellular)
   Genes: BME_RS05545 [BMEI1106]

5. alpha-D-Ribose-1,2-cyclic-phosphate-5-phosphate + H2O <=> D-Ribose 1,5-bisphosphate (R10205_i), EC 3.1.4.55
   kegg_C20440 + H2O ⇌ alpha-D-ribose 1,5-bisphosphate  (intracellular)
   Genes: BME_RS04910 [BMEI0985]

Genes: BME_RS02735, BME_RS01865, BME_RS09195, BME_RS00115, BMEI0027, BME_RS00125, BMEI0029, BME_RS11840, BME_RS05545, BME_RS04910